Cardiolipin Biosynthesis CL(18:0/16:0/20:5(5Z,8Z,11Z,14Z,17Z)/22:5(7Z,10Z,13Z,16Z,19Z)) (SMP0212153)

Organism: Homo sapiens
Category: Metabolite Pathway / Metabolic

Description:
Cardiolipin (CL) is an important component of the inner mitochondrial membrane where it constitutes about 20% of the total lipid composition. It is essential for the optimal function of numerous enzymes that are involved in mitochondrial energy metabolism (Wikipedia). Cardiolipin biosynthesis occurs mainly in the mitochondria, but there also exists an alternative synthesis route for CDP-diacylglycerol that takes place in the endoplasmic reticulum. This second route may supplement this pathway. All membrane-localized enzymes are coloured dark green in the image. First, dihydroxyacetone phosphate (or glycerone phosphate) from glycolysis is used by the cytosolic enzyme glycerol-3-phosphate dehydrogenase [NAD(+)] to synthesize sn-glycerol 3-phosphate. Second, the mitochondrial outer membrane enzyme glycerol-3-phosphate acyltransferase esterifies an acyl-group to the sn-1 position of sn-glycerol 3-phosphate to form 1-acyl-sn-glycerol 3-phosphate (lysophosphatidic acid or LPA). Third, the enzyme 1-acyl-sn-glycerol-3-phosphate acyltransferase converts LPA into phosphatidic acid (PA or 1,2-diacyl-sn-glycerol 3-phosphate) by esterifying an acyl-group to the sn-2 position of the glycerol backbone. PA is then transferred to the inner mitochondrial membrane to continue cardiolipin synthesis. Fourth, magnesium-dependent phosphatidate cytidylyltransferase catalyzes the conversion of PA into CDP-diacylglycerol. Fifth, CDP-diacylglycerol--glycerol-3-phosphate 3-phosphatidyltransferase synthesizes phosphatidylglycerophosphate (PGP). Sixth, phosphatidylglycerophosphatase and protein-tyrosine phosphatase dephosphorylates PGP to form phosphatidylglycerol (PG). Last, cardiolipin synthase catalyzes the synthesis of cardiolipin by transferring a phosphatidyl group from a second CDP-diacylglycerol to PG. It requires a divalent metal cation cofactor.

Proteins:
Glycerol-3-phosphate dehydrogenase [NAD(+)], cytoplasmic (GPD1, P21695); 1-Acyl-sn-glycerol-3-phosphate acyltransferase epsilon (AGPAT5, Q9NUQ2); Phosphatidate cytidylyltransferase 2 (CDS2, O95674); CDP-diacylglycerol--glycerol-3-phosphate 3-phosphatidyltransferase, mitochondrial (PGS1, Q32NB8); Phosphatidylglycerophosphatase and protein-tyrosine phosphatase 1 (PTPMT1, Q8WUK0); Cardiolipin synthase (CRLS1, Q9UJA2); Glycerol-3-phosphate acyltransferase

Genes in the diagram:
GPAM

Metabolites:
CDP-DG(18:0/16:0); Coenzyme A; Cytidine monophosphate; Cytidine triphosphate; Dihydroxyacetone phosphate; Glycerol 3-phosphate; Heptadecanoyl-CoA; Hydrogen Ion; LysoPA(18:0/0:0); NAD; NADH; PA(18:0/16:0); PG(16:0/16:0); PGP(18:0/16:0); Phosphate; Pyrophosphate; Water

Reactions among these elements:
1. Cytidine triphosphate + PA(18:0/16:0) => Pyrophosphate + CDP-DG(18:0/16:0); catalyst: Phosphatidate cytidylyltransferase 2 (CDS2)
2. Dihydroxyacetone phosphate + NADH => Glycerol 3-phosphate + NAD; catalyst: Glycerol-3-phosphate dehydrogenase [NAD(+)], cytoplasmic (GPD1)
3. CDP-DG(18:0/16:0) + Glycerol 3-phosphate => PGP(18:0/16:0) + Cytidine monophosphate; catalyst: CDP-diacylglycerol--glycerol-3-phosphate 3-phosphatidyltransferase, mitochondrial (PGS1)

References:
PMID 16678169, PMID 21173190, PMID 22409430, PMID 16460752, PMID 24549054, PMID 7772607, PMID 14702039, PMID 17974005